One subsystem of Lactobacillus reuteri lpuph (Tjmoutinho/Lactobacillus), a genome-scale metabolic model of Limosilactobacillus reuteri subsp. murium: 14 reactions and 17 genes.
The model file names no subsystems; reactions are grouped by the subsystem or pathway that their identifiers have in BiGG, VMH, KEGG or MetaCyc, so a group may be only a fragment of its pathway.

reaction | equation | compartment | EC | gene rule | PMID
ATP:D-ribose 5-phosphotransferase | ATP + D-Ribose <-> ADP + H+ + ribose-5-phosphate | cytosol | 2.7.1.15 | 863368_._3_._peg_._1389 or 863368_._3_._peg_._1453 | -
ATP:D-ribose-5-phosphate diphosphotransferase | ATP + ribose-5-phosphate <-> AMP + H+ + PRPP | cytosol | 2.7.6.1 | 863368_._3_._peg_._1898 or 863368_._3_._peg_._2008 | -
D-Ribose 1,5-phosphomutase | Ribose 1-phosphate <-> ribose-5-phosphate | cytosol | 5.4.2.2, 5.4.2.7 | (863368_._3_._peg_._124 or 863368_._3_._peg_._590) or 863368_._3_._peg_._1236 | -
ATP:2-dehydro-3-deoxy-D-gluconate 6-phosphotransferase | ATP + 2-keto-3-deoxygluconate <-> ADP + H+ + 2-Keto-3-deoxy-6-phosphogluconate | cytosol | 2.7.1.178, 2.7.1.45 | 863368_._3_._peg_._203 or 863368_._3_._peg_._614 | -
2-Deoxy-D-ribose 1-phosphate 1,5-phosphomutase | deoxyribose-1-phosphate <-> deoxyribose-5-phosphate | cytosol | 5.4.2.7 | 863368_._3_._peg_._124 or 863368_._3_._peg_._590 | -
2-deoxy-D-ribose-5-phosphate acetaldehyde-lyase (D-glyceraldehyde-3-phosphate-forming) | deoxyribose-5-phosphate <-> Acetaldehyde + Glyceraldehyde3-phosphate | cytosol | 4.1.2.4 | 863368_._3_._peg_._591 | -
Sedoheptulose-7-phosphate:D-glyceraldehyde-3-phosphate glycolaldehyde transferase | Glyceraldehyde3-phosphate + Sedoheptulose7-phosphate -> ribose-5-phosphate + D-Xylulose5-phosphate | cytosol | 2.2.1.1 | - | -
D-Ribulose-5-phosphate 3-epimerase | D-Ribulose5-phosphate <-> D-Xylulose5-phosphate | cytosol | 5.1.3.1 | 863368_._3_._peg_._1570 | -
D-Xylulose 5-phosphate D-glyceraldehyde-3-phosphate-lyase (adding phosphate; acetyl-phosphate-forming) | Phosphate + D-Xylulose5-phosphate -> H2O + Glyceraldehyde3-phosphate + Acetylphosphate | cytosol | 4.1.2.22, 4.1.2.9 | 863368_._3_._peg_._1291 | -
Deoxyribokinase | ADP + H+ + deoxyribose-5-phosphate <-> ATP + Thyminose | cytosol | 2.7.1.15 | 863368_._3_._peg_._1389 or 863368_._3_._peg_._1453 | -
ATP:D-Gluconate 6-phosphotransferase | ATP + GLCN <-> ADP + H+ + 6-Phospho-D-gluconate | cytosol | 2.7.1.12 | (863368_._3_._peg_._836 or 863368_._3_._peg_._840) or (863368_._3_._peg_._836 or 863368_._3_._peg_._840) | -
6-Phospho-D-gluconate:NADP+ 2-oxidoreductase (decarboxylating) | NADP + 6-Phospho-D-gluconate -> NADPH + CO2 + D-Ribulose5-phosphate | cytosol | 1.1.1.351, 1.1.1.44 | 863368_._3_._peg_._1312 | -
beta-D-Glucose-6-phosphate:NADP+ 1-oxoreductase | NADP + beta-D-Glucose 6-phosphate <-> NADPH + H+ + 6-phospho-D-glucono-1-5-lactone | cytosol | 1.1.1.49 | 863368_._3_._peg_._1311 | -
6-Phospho-D-glucono-1,5-lactone lactonohydrolase | H2O + 6-phospho-D-glucono-1-5-lactone -> H+ + 6-Phospho-D-gluconate | cytosol | 3.1.1.31 | 863368_._3_._peg_._1976 | -

Subsystem: Pentose phosphate pathway